One subsystem of NP_bin_25_pep (JianfengLiu1/Biohydrogen_GEMs_iMeta), a genome-scale metabolic model of an organism or community that the file does not name: 5 reactions and 4 genes.
The model file names no subsystems; reactions are grouped by the subsystem or pathway that their identifiers have in BiGG, VMH, KEGG or MetaCyc, so a group may be only a fragment of its pathway.

reaction | equation | compartment | EC | gene rule | PMID
Alpha-glucuronidase, de-branching xylan | H2O + Xylan (4 backbone units, 1 glcur side chain) <=> D-Glucuronate + Xylotetraose | cytosol | - | NP_bin_25_GM001867 | -
Exo-xylosidase | 3 H2O + Xylotetraose <=> 4 D-Xylose | cytosol | - | NP_bin_25_GM000651 or NP_bin_25_GM001531 | -
Exo-xylosidase | 2 H2O + Xylotriose <=> 3 D-Xylose | cytosol | - | NP_bin_25_GM000651 or NP_bin_25_GM001531 | -
Exo-xylosidase | H2O + Xylobiose <=> 2 D-Xylose | cytosol | - | NP_bin_25_GM000651 or NP_bin_25_GM001531 | -
Xylanase (endo-acting) (extracellular) | H2O + Xylan (8 backbone units, 2 glcur side chain) => 2 Xylan (4 backbone units, 1 glcur side chain) | extracellular space | - | NP_bin_25_GM001872 | -

Subsystem: Xylan Metabolism